A KEGG organism pathway
Organism: Agrococcus sp. Marseille-Q4369 (Prokaryotes > Bacteria > Actinomycetota > Agrococcus)
Derived from the reference map by orthology, which does not show that the pathway is active here.

[Genes]
- JSQ78_00075: tRNA-Met [K14230]
- JSQ78_01610: tRNA-Ile [K14230]
- JSQ78_11520: tRNA-Met [K14230]
- dnaK (JSQ78_09930): molecular chaperone DnaK [K04043]
- groL (JSQ78_06205): chaperonin GroEL [K04077; EC 5.6.1.7]

Name of this pathway: Integrated stress response (ISR) signaling pathway - Agrococcus sp. Marseille-Q4369
KEGG pathway agro04156
Class: Cellular Processes > Cell growth and death
